Phenylalanine, tyrosine and tryptophan biosynthesis in Rhizobium etli CFN 42
Subsystem of KBase model GCF_000092045.1, a genome-scale metabolic model of Rhizobium etli CFN 42. It holds 20 reactions and 22 genes.
The model file names no subsystems; reactions are grouped by the subsystem or pathway that their identifiers have in BiGG, VMH, KEGG or MetaCyc, so a group may be only a fragment of its pathway.

reaction | equation | compartment | EC | gene rule | PMID
rxn01739_c0: ATP:shikimate 3-phosphotransferase | ATP + Shikimate <=> ADP + H+ + 3-phosphoshikimate | cytosol | 2.7.1.71 | RHE_RS19560 | -
rxn02476_c0: Phosphoenolpyruvate:3-phosphoshikimate 5-O-(1-carboxyvinyl)-transferase | Phosphoenolpyruvate + 3-phosphoshikimate <=> Phosphate + 5-O--1-Carboxyvinyl-3-phosphoshikimate | cytosol | 2.5.1.19 | RHE_RS04450 | -
rxn01255_c0: 5-O-(1-Carboxyvinyl)-3-phosphoshikimate phosphate-lyase (chorismate-forming) | 5-O--1-Carboxyvinyl-3-phosphoshikimate => Phosphate + Chorismate | cytosol | 4.2.3.5 | RHE_RS04715 | -
rxn00727_c0: Chorismate pyruvate-lyase (amino-accepting) | L-Glutamine + Chorismate => Pyruvate + L-Glutamate + H+ + Anthranilate | cytosol | 4.1.3.27 | RHE_RS15725 | -
rxn00791_c0: N-(5-Phospho-D-ribosyl)anthranilate:pyrophosphate phosphoribosyl-transferase | Anthranilate + PRPP => PPi + H+ + N-5-phosphoribosyl-anthranilate | cytosol | 2.4.2.18 | RHE_RS11120 | -
rxn02508_c0: N-(5-Phospho-beta-D-ribosyl)anthranilate ketol-isomerase | N-5-phosphoribosyl-anthranilate <=> 1-(2-carboxyphenylamino)-1-deoxyribulose 5-phosphate | cytosol | 5.3.1.24 | RHE_RS00105 | -
rxn02507_c0: 1-(2-Carboxyphenylamino)-1-deoxy-D-ribulose-5-phosphate carboxy-lyase(cyclizing) | H+ + 1-(2-carboxyphenylamino)-1-deoxyribulose 5-phosphate => H2O + CO2 + Indoleglycerol phosphate | cytosol | 4.1.1.48 | RHE_RS11125 | -
rxn01682_c0: (1S,2R)-1-C-(indol-3-yl)glycerol 3-phosphate D-glyceraldehyde-3-phosphate-lyase | Indoleglycerol phosphate <=> Glyceraldehyde3-phosphate + indol | cytosol | 4.1.2.8, 4.2.1.20 | RHE_RS00115 and RHE_RS00110 | -
rxn00474_c0: L-serine hydro-lyase (adding indole; L-tryptophan-forming) | L-Serine + indol => H2O + L-Tryptophan | cytosol | 4.2.1.122, 4.2.1.20 | RHE_RS00110 and RHE_RS00115 | -
rxn00726_c0: chorismate pyruvate-lyase (amino-accepting; anthranilate-forming) | NH3 + Chorismate => H2O + Pyruvate + H+ + Anthranilate | cytosol | 4.1.3.27 | RHE_RS15725 | -
rxn01256_c0: Chorismate pyruvatemutase | Chorismate => Prephenate | cytosol | 5.4.99.5 | - | -
rxn01268_c0: Prephenate:NAD+ oxidoreductase(decarboxylating) | NAD + Prephenate => NADH + CO2 + p-hydroxyphenylpyruvate | cytosol | 1.3.1.12 | RHE_RS19475 | -
rxn01269_c0: Prephenate:NADP+ oxidoreductase(decarboxylating) | NADP + Prephenate => NADPH + CO2 + p-hydroxyphenylpyruvate | cytosol | 1.3.1.13 | RHE_RS19475 | -
rxn01000_c0: prephenate hydro-lyase (decarboxylating; phenylpyruvate-forming) | H+ + Prephenate => H2O + CO2 + Phenylpyruvate | cytosol | 4.2.1.51, 4.2.1.91 | RHE_RS00675 | -
rxn01270_c0: L-arogenate:2-oxoglutarate aminotransferase | Oxaloacetate + Pretyrosine <=> L-Aspartate + Prephenate | cytosol | 2.6.1.57, 2.6.1.78 | RHE_RS19480 and RHE_RS06810 | -
rxn01740_c0: Shikimate:NADP+ 3-oxidoreductase | NADP + Shikimate <=> NADPH + H+ + 3-Dehydroshikimate | cytosol | 1.1.1.25, 1.1.1.282 | RHE_RS00020 or (RHE_RS11710 and RHE_RS23935) | -
rxn01332_c0: Phosphoenolpyruvate:D-erythrose-4-phosphate C-(1-carboxyvinyl)transferase (phosphate hydrolysing, 2-carboxy-2-oxoethyl-forming) | H2O + Phosphoenolpyruvate + D-Erythrose4-phosphate => Phosphate + DAHP | cytosol | 2.5.1.54, 4.1.2.15 | RHE_RS12100 and RHE_RS12130 | -
rxn02212_c0: 2-Dehydro-3-deoxy-D-arabino-heptonate 7-phosphate phosphate-lyase (cyclyzing) | DAHP => Phosphate + 5-Dehydroquinate | cytosol | 4.2.3.4 | RHE_RS19555 | -
rxn02213_c0: 3-Dehydroquinate hydro-lyase | 5-Dehydroquinate => H2O + 3-Dehydroshikimate | cytosol | 4.2.1.10 | RHE_RS11700 and RHE_RS09560 | -
rxn01364_c0: Quinate:pyrroloquinoline-quinone 3-oxidoreductase | Pyrroloquinoline-quinone + Quinate => 5-Dehydroquinate + PQQH2 | cytosol | 1.1.5.8, 1.1.99.25 | RHE_RS17355 | -

Genes: RHE_RS00115, RHE_RS00110, RHE_RS19560, RHE_RS19475, RHE_RS19555, RHE_RS15725, RHE_RS00020, RHE_RS11710, RHE_RS23935, RHE_RS00675, RHE_RS04715, RHE_RS19480, RHE_RS06810, RHE_RS00105, RHE_RS11120, RHE_RS04450, RHE_RS11700, RHE_RS09560, RHE_RS12100, RHE_RS12130, RHE_RS17355, RHE_RS11125